Citric acid cycle in Streptococcus mutans N29
Subsystem of AGORA2 Streptococcus mutans N29, a genome-scale metabolic model of Streptococcus mutans N29, version 2.01. It holds 7 reactions and 10 genes.

1. aconitase (half-reaction A, Citrate hydro-lyase), EC 4.2.1.3
   Citrate <=> cis-Aconitate + H2O  (cytosol)
   Genes: (SMU56_RS05360 or WP_002281318.1) and unknown gene

2. aconitase (half-reaction B, Isocitrate hydro-lyase), EC 4.2.1.3
   cis-Aconitate + H2O <=> Isocitrate  (cytosol)
   Genes: unknown gene and (WP_002281318.1 or SMU56_RS05360)

3. Isocitrate Dehydrogenase (NADP), EC 1.1.1.42
   Isocitrate + NADP+ => 2-Oxoglutarate + CO2 + NADPH  (cytosol)
   Genes: 857138.3.823_7.peg

4. Citrate Lyase, EC 4.1.3.6
   Citrate => Acetate + Oxaloacetate  (cytosol)
   Genes: SMU56_RS02685 or SMU56_RS02690 or SMU56_RS02680

5. ITP oxaloacetate carboxy lyase adding ITP phosphoenolpyruvate forming, irreversible
   ITP(3-) + Oxaloacetate => CO2 + IDP(3-) + Phosphoenolpyruvate  (cytosol)
   Genes: SMU56_RS00925 or coaC [WP_002262265.1]

6. Oxaloacetate synthase, reversible, EC 2.3.3.1, 2.3.3.3, 4.1.3.7
   Citrate + CoA + H+ <=> Acetyl-CoA + H2O + Oxaloacetate  (cytosol)
   Genes: 857138.3.822.peg

7. phosphoenolpyruvate carboxykinase, EC 4.1.1.49
   ATP + Oxaloacetate => ADP + CO2 + Phosphoenolpyruvate  (cytosol)
   Genes: SMU56_RS09210

Genes: SMU56_RS05360, WP_002281318.1, SMU56_RS02685, SMU56_RS02690, SMU56_RS02680, 857138.3.823_7.peg, SMU56_RS00925, coaC, 857138.3.822.peg, SMU56_RS09210